Organism: Mus musculus
Category: Metabolite Pathway / Metabolic

Description
A triglyceride (TG, triacylglycerol, TAG, or triacylglyceride) is an ester derived from glycerol and three fatty acids. Triglycerides are the main constituents of body fat in humans and other animals, as well as vegetable fat. They are also present in the blood to enable the bidirectional transference of adipose fat and blood glucose from the liver, and are a major component of human skin oils. (Wikipedia) De novo biosynthesis of triglycerides is also known as the phosphatidic acid pathway, and it is mainly associated with the liver and adipose tissue. All membrane-localized enzymes are coloured dark green in the image. First, dihydroxyacetone phosphate (or glycerone phosphate) from glycolysis is used by the cytosolic enzyme glycerol-3-phosphate dehydrogenase [NAD(+)] to synthesize sn-glycerol 3-phosphate. Second, the mitochondrial outer membrane enzyme glycerol-3-phosphate acyltransferase esterifies an acyl-group to the sn-1 position of sn-glycerol 3-phosphate to form 1-acyl-sn-glycerol 3-phosphate (lysophosphatidic acid or LPA). The next three steps are localized to the endoplasmic reticulum membrane. The enzyme 1-acyl-sn-glycerol-3-phosphate acyltransferase converts LPA into phosphatidic acid (1,2-diacyl-sn-glycerol 3-phosphate) by esterifying an acyl-group to the sn-2 position of the glycerol backbone. Next, magnesium-dependent phosphatidate phosphatase catalyzes the conversion of phosphatidic acid into diacylglycerol. Last, the enzyme diacylglycerol O-acyltransferase synthesizes triacylglycerol from diacylglycerol and a fatty acyl-CoA.

Reactions among these elements
1. Dihydroxyacetone phosphate + NADH => Glycerol 3-phosphate + NAD; enzyme: Glycerol-3-phosphate dehydrogenase [NAD(+)], cytoplasmic (Gpd1)
2. Isoheneicosanoyl-CoA + Glycerol 3-phosphate => Coenzyme A + LysoPA(i-21:0/0:0); enzyme: Glycerol-3-phosphate acyltransferase (Gpam)
3. LysoPA(i-21:0/0:0) + Anteisopentacosanoyl-CoA => Coenzyme A + PA(i-21:0/a-25:0); enzyme: 1-Acyl-sn-glycerol-3-phosphate acyltransferase
4. PA(i-21:0/a-25:0) + Water => DG(i-21:0/a-25:0/0:0) + Phosphate; enzyme: Phosphatidate phosphatase
5. DG(i-21:0/a-25:0/0:0) + Heneicosanoyl-CoA => TG(i-21:0/a-25:0/21:0) + Coenzyme A; enzyme: Diacylglycerol O-acyltransferase

Proteins
Glycerol-3-phosphate dehydrogenase [NAD(+)], cytoplasmic (Gpd1, P13707)

Metabolites
Anteisopentacosanoyl-CoA; Coenzyme A; DG(i-21:0/a-25:0/0:0); Dihydroxyacetone phosphate; Glycerol 3-phosphate; Heneicosanoyl-CoA; Hydrogen Ion; Isoheneicosanoyl-CoA; LysoPA(i-21:0/0:0); NAD; NADH; PA(i-21:0/a-25:0); Phosphate; TG(i-21:0/a-25:0/21:0); Water

References
PMID 3027100, PMID 3755721, PMID 3015943, PMID 1721057, PMID 16682971, PMID 16141072, PMID 9299423, PMID 14656967, PMID 15367102, PMID 11792863, PMID 11138012, PMID 9789033

Pathway: De Novo Triacylglycerol Biosynthesis TG(i-21:0/a-25:0/21:0) (SMP0148444)